Xylan Metabolism in an organism or community that the file does not name
Subsystem of B_animalis_subsp_lactis_BI_07 (behzadk/ParaGEM), a genome-scale metabolic model of an organism or community that the file does not name. It holds 4 reactions and 2 genes.
The model file names no subsystems; reactions are grouped by the subsystem or pathway that their identifiers have in BiGG, VMH, KEGG or MetaCyc, so a group may be only a fragment of its pathway.

- H2O + Xylan (4 backbone units, 1 glcur side chain) <-> D-Glucuronate + Xylotetraose in the cytosol. Alpha-glucuronidase, de-branching xylan, no gene assigned.
- 3 H2O + Xylotetraose <-> 4 D-Xylose in the cytosol. Exo-xylosidase, encoded by AFJ17364_1 or AFJ18843_1.
- 2 H2O + Xylotriose <-> 3 D-Xylose in the cytosol. Exo-xylosidase, encoded by AFJ17364_1 or AFJ18843_1.
- H2O + Xylobiose <-> 2 D-Xylose in the cytosol. Exo-xylosidase, encoded by AFJ17364_1 or AFJ18843_1.

Genes: AFJ17364_1, AFJ18843_1